725.21 (emmamglass/PATHGENN): Glycerophospholipid metabolism
Organism: Haemophilus influenzae biotype aegyptius
11 reactions and 14 genes.
The model file names no subsystems; reactions are grouped by the subsystem or pathway that their identifiers have in BiGG, VMH, KEGG or MetaCyc, so a group may be only a fragment of its pathway.
Gene identifiers with a prefix, such as lwl:FHG68_12300, appear to be sequence matches in KEGG and can belong to other species.

- ps_BS + H+ <-> CO2 + Phosphatidylethanolamine in the cytosol. Phsophatidyl-L-serine carboxy-lyase (EC 4.1.1.65), encoded by lwl:FHG68_12300 or lst:LSS_02669 or haeg:NCTC8502_01078.
- Glycerophosphoethanolamine + H2O -> Aminoethanol + H+ + Glycerol-3-phosphate in the cytosol. Glycerophosphodiester phosphodiesterase (Glycerophosphoethanolamine) (EC 3.1.4.2, 3.1.4.46), encoded by hif:HIBPF_16960.
- Glycerol-3-phosphate + CDP-diacylglycerol <-> Phosphatidylglycerophosphate + CMP + H+ in the cytosol. CDPdiacylglycerol:sn-glycerol-3-phosphate 3-phosphatidyltransferase (EC 2.7.8.5), encoded by hif:HIBPF_04420.
- H2O + Phosphatidylglycerophosphate <-> Phosphate + Phosphatidylglycerol in the cytosol. Phosphatidylglycerophosphate phosphohydrolase (EC 3.1.3.27), encoded by hif:HIBPF_08450 or hif:HIBPF_20420.
- 2 Phosphatidylglycerol <-> Cardiolipin + Glycerol in the cytosol. cardiolipin synthase (EC 2.7.8.-), encoded by xph:XppCFBP6546_13635.
- FAD + Glycerol-3-phosphate <-> FADH2 + Glycerone-phosphate in the cytosol. RXN-6841 (EC 1.1.5.3, 1.1.99.5), encoded by hif:HIBPF_16990 or hin:HI0683 or hif:HIBPF_17000.
- NAD + Glycerol-3-phosphate <-> NADH + H+ + Glycerone-phosphate in the cytosol. 1.1.1.8-RXN (EC 1.1.1.94), encoded by hif:HIBPF_16050.
- NADP + Glycerol-3-phosphate <-> NADPH + H+ + Glycerone-phosphate in the cytosol. Glycerol-3-Phosphate Dehydrogenase (Nad(P)+)-(Nadp) (EC 1.1.1.94), encoded by hif:HIBPF_16050.
- Glycerophosphocholine + H2O -> Choline + H+ + Glycerol-3-phosphate in the cytosol. Sn-Glycero-3-Phosphocholine Glycerophosphohydrolase (EC 3.1.4.2, 3.1.4.46), encoded by hif:HIBPF_16960.
- CTP + 1,2-diacyl-sn-glycerol 3-phosphate <-> PPi + CDP-diacylglycerol in the cytosol. CTP:phosphatidate cytidyltransferase (EC 2.7.7.41), encoded by hif:HIBPF_13920.
- DGHS + 3 S-Adenosyl-L-methionine <-> DGTS + 3 S-Adenosyl-homocysteine + 3 H+ in the cytosol. S-adenosylmethionine:diacylglycerylhomoserine N-methyltransferase (diacylglyceryl-N,N,N-trimethylhomoserine-forming), encoded by rpe:RPE_4506.